One subsystem of Path2Models BMID000000140635, a genome-scale metabolic model of Clostridium perfringens (strain 13 / Type A): 3 reactions and 3 genes.
The model assigns no subsystems; reactions are grouped by the KEGG pathway of their KEGG reaction, so a group may be only a fragment of its pathway. Arrows are two-way because the pipeline did not curate directions.

reaction | equation | compartment | EC | gene rule | PMID
5,10-Methylenetetrahydrofolate:glycine hydroxymethyltransferase | (6R)-5,10-methylenetetrahydrofolate + H2O + glycine ⇌ L-serine + (6S)-5,6,7,8-tetrahydrofolate | intracellular | 2.1.2.1 | CPE1929 | -
L-aspartate:ammonia ligase (AMP-forming) | H(+) + diphosphate(3-) + AMP + L-asparagine zwitterion ⇌ NH4(+) + ATP + L-aspartate(1-) | intracellular | 6.3.1.1, 6.3.5.4 | CPE1978 or CPE1752 | -
L-Asparagine amidohydrolase | NH4(+) + L-aspartate(1-) ⇌ L-asparagine zwitterion + H2O | intracellular | 3.5.1.1, 3.5.1.38, 3.5.5.4 | CPE1752 or CPE1978 | -

Genes: CPE1978, CPE1752, CPE1929

Subsystem: Cyanoamino acid metabolism